output_orthofinder_from_HS (PaulineGHG/aucomana): peptidoglycan biosynthesis II (staphylococci)
Organism: an organism or community that the file does not name
5 reactions and 7 genes.

- 2 ditrans,octacis-undecaprenyldiphospho-N-acetyl-(N-acetylglucosaminyl)muramoyl-L-alanyl-γ-D-isoglutaminyl-L-lysyl-(glycyl)5-D-alanyl-D-alanine -> H+ + di-trans,octa-cis-undecaprenyl diphosphate + a peptidoglycan dimer (S. aureus) in the cytosol. peptidoglycan synthetase FtsI, encoded by (c0102) or (c0183).
- 2 a peptidoglycan dimer (S. aureus) -> a peptidoglycan with D,D cross-link (S. aureus) + D-alanine in the cytosol. D-alanyl-D-alanine carboxypeptidase/D-alanyl-D-alanine-endopeptidase, encoded by (c0924) or (c2538) or (c3939).
- UDP-N-acetyl-α-D-muramoyl-L-alanyl-γ-D-glutamyl-L-lysyl-D-alanyl-D-alanine + di-trans,octa-cis-undecaprenyl phosphate <-> undecaprenyl-diphospho-N-acetylmuramoyl-L-alanyl-γ-D-glutamyl-L-lysyl- D-alanyl-D-alanine + UMP in the cytosol. phospho-N-acetylmuramoyl-pentapeptide- transferase, encoded by c0105.
- undecaprenyl-diphospho-N-acetylmuramoyl-L-alanyl-γ-D-glutamyl-L-lysyl- D-alanyl-D-alanine + UDP-N-acetyl-α-D-glucosamine -> H+ + ditrans,octacis-undecaprenyldiphospho-N-acetyl-(N-acetyl-β-D-glucosaminyl)muramoyl-L-alanyl-γ-D-glutamyl-L-lysyl-D-alanyl-D-alanine + UDP in the cytosol. undecaprenyldiphospho-muramoylpentapeptide beta-N-acetylglucosaminyltransferase, encoded by c0108.
- a peptidoglycan with (L-alanyl-γ-D-glutamyl-L-lysyl-D-alanyl-D-alanine) pentapeptide + ditrans,octacis-undecaprenyldiphospho-N-acetyl-(N-acetyl-β-D-glucosaminyl)muramoyl-L-alanyl-γ-D-glutamyl-L-lysyl-D-alanyl-D-alanine -> di-trans,octa-cis-undecaprenyl diphosphate + a peptidoglycan with (L-alanyl-γ-D-glutamyl-L-lysyl-D-alanyl-D-alanine) pentapeptide in the cytosol. peptidoglycan synthetase FtsI, encoded by (c0102) or (c0183).

Genes: c0924, c2538, c3939, c0102, c0183, c0105, c0108